One subsystem of EMBL GEMs Prevotella bergensis DSM 17361, a genome-scale metabolic model of Prevotella bergensis DSM 17361: 4 reactions and 1 gene.
The model file names no subsystems; reactions are grouped by the subsystem or pathway that their identifiers have in BiGG, VMH, KEGG or MetaCyc, so a group may be only a fragment of its pathway.

- H2O + NAD+ + 2-Hydroxy-5-carboxymethylmuconate-Semialdehyde -> 2 H+ + NADH + 5-Carboxymethyl-2-hydroxymuconate in the cytosol. 4 carboxy 2 hydroxymuconate 6 semialdehyde dehydrogenase (EC 1.2.1.60), no gene assigned.
- 5-Carboxymethyl-2-hydroxymuconate -> 5-Carboxy-2-oxohept-3-enedioate in the cytosol. 5 carboxymethyl 2 hydroxymuconate delta isomerase (EC 5.3.3.10), no gene assigned.
- 2-Hydroxyhepta-2-4-dienedioate <-> 2-Oxohept-3-ene-1,7-dioate in the cytosol. 2-hydroxyhepta-2,4-diene-1,7-dioate isomerase, encoded by WP_007174866.1.
- H2O + 2-Oxohept-3-ene-1,7-dioate -> 2,4-Dihydroxyhept-2-enedioate in the cytosol. 2-oxo-hept-3-ene-1,7-dioate hydratase (EC 4.2.1.-), no gene assigned.

Subsystem: Tyrosine metabolism